One subsystem of NT5011 (franciscozorrilla/melanie_screen_GEMs), a genome-scale metabolic model of an organism or community that the file does not name: 23 reactions and 22 genes.
The model file names no subsystems; reactions are grouped by the subsystem or pathway that their identifiers have in BiGG, VMH, KEGG or MetaCyc, so a group may be only a fragment of its pathway.

1. Adenylosuccinate synthase, EC 6.3.4.4
   L-Aspartate + GTP + IMP => N6-(1,2-Dicarboxyethyl)-AMP + GDP + 2 H+ + Phosphate  (cytosol)
   Genes: NZ_LR027880_1_1600

2. Adenylsuccinate lyase, EC 4.3.2.2
   N6-(1,2-Dicarboxyethyl)-AMP <=> AMP + Fumarate  (cytosol)
   Genes: NZ_LR027880_1_1261

3. Adenylosuccinate lyase, EC 4.3.2.2
   (S)-2-[5-Amino-1-(5-phospho-D-ribosyl)imidazole-4-carboxamido]succinate <=> 5-Amino-1-(5-Phospho-D-ribosyl)imidazole-4-carboxamide + Fumarate  (cytosol)
   Genes: NZ_LR027880_1_1261

4. Phosphoribosylaminoimidazolecarboxamide formyltransferase, EC 2.1.2.3
   10-Formyltetrahydrofolate + 5-Amino-1-(5-Phospho-D-ribosyl)imidazole-4-carboxamide <=> 5-Formamido-1-(5-phospho-D-ribosyl)imidazole-4-carboxamide + 5,6,7,8-Tetrahydrofolate  (cytosol)
   Genes: NZ_LR027880_1_3044

5. IMP cyclohydrolase, EC 3.5.4.10
   H2O + IMP <=> 5-Formamido-1-(5-phospho-D-ribosyl)imidazole-4-carboxamide  (cytosol)
   Genes: NZ_LR027880_1_3044

6. Phosphoribosylglycinamide formyltransferase, EC 2.1.2.2
   10-Formyltetrahydrofolate + N1-(5-Phospho-D-ribosyl)glycinamide <=> N2-Formyl-N1-(5-phospho-D-ribosyl)glycinamide + H+ + 5,6,7,8-Tetrahydrofolate  (cytosol)
   Genes: NZ_LR027880_1_1034

7. Phosphoribosylformylglycinamidine synthase, EC 6.3.5.3
   ATP + N2-Formyl-N1-(5-phospho-D-ribosyl)glycinamide + L-Glutamine + H2O => ADP + 2-(Formamido)-N1-(5-phospho-D-ribosyl)acetamidine + L-Glutamate + H+ + Phosphate  (cytosol)
   Genes: NZ_LR027880_1_1248

8. Phosphoribosylaminoimidazole synthase, EC 6.3.3.1
   ATP + 2-(Formamido)-N1-(5-phospho-D-ribosyl)acetamidine => ADP + 5-amino-1-(5-phospho-D-ribosyl)imidazole + 2 H+ + Phosphate  (cytosol)
   Genes: NZ_LR027880_1_1033

9. Phosphoribosylaminoimidazole carboxylase, EC 6.3.4.18
   5-amino-1-(5-phospho-D-ribosyl)imidazole + ATP + Bicarbonate => 5-phosphoribosyl-5-carboxyaminoimidazole + ADP + H+ + Phosphate  (cytosol)
   Genes: NZ_LR027880_1_1534

10. Phosphoribosylaminoimidazole carboxylase (mutase rxn), EC 5.4.99.18
   5-amino-1-(5-phospho-D-ribosyl)imidazole-4-carboxylate <=> 5-phosphoribosyl-5-carboxyaminoimidazole  (cytosol)
   Genes: NZ_LR027880_1_1534

11. Aspartate carbamoyltransferase, EC 2.1.3.2
   L-Aspartate + Carbamoyl phosphate => N-Carbamoyl-L-aspartate + H+ + Phosphate  (cytosol)
   Genes: NZ_LR027880_1_1369 and NZ_LR027880_1_1370

12. Dihydroorotase, EC 3.5.2.3
   (S)-Dihydroorotate + H2O <=> N-Carbamoyl-L-aspartate + H+  (cytosol)
   Genes: NZ_LR027880_1_3119 or NZ_LR027880_1_3848

13. CTP synthase (glutamine), EC 6.3.4.2
   ATP + L-Glutamine + H2O + UTP => ADP + CTP + L-Glutamate + 2 H+ + Phosphate  (cytosol)
   Genes: NZ_LR027880_1_558

14. Dihydroorotic acid (menaquinone-8)
   (S)-Dihydroorotate + Menaquinone 8 => Menaquinol 8 + Orotate  (cytosol)
   Genes: NZ_LR027880_1_3117

15. Orotate phosphoribosyltransferase, EC 2.4.2.10
   Orotidine 5'-phosphate + Diphosphate <=> Orotate + 5-Phospho-alpha-D-ribose 1-diphosphate  (cytosol)
   Genes: NZ_LR027880_1_3146

16. Glutamine phosphoribosyldiphosphate amidotransferase, EC 2.4.2.14
   L-Glutamine + H2O + 5-Phospho-alpha-D-ribose 1-diphosphate => L-Glutamate + Diphosphate + 5-Phospho-beta-D-ribosylamine  (cytosol)
   Genes: NZ_LR027880_1_1260

17. Phosphoribosylglycinamide synthase, EC 6.3.4.13
   ATP + Glycine + 5-Phospho-beta-D-ribosylamine <=> ADP + N1-(5-Phospho-D-ribosyl)glycinamide + H+ + Phosphate  (cytosol)
   Genes: NZ_LR027880_1_1035

18. Dihydoorotic acid dehydrogenase  irreversible, EC 1.3.99.11
   (S)-Dihydroorotate + O2 => Hydrogen peroxide + Orotate  (cytosol)
   Genes: NZ_LR027880_1_3117 and NZ_LR027880_1_3118

19. IMP dehydrogenase, EC 1.1.1.205
   H2O + IMP + NAD+ => H+ + NADH + Xanthosine 5'-phosphate  (cytosol)
   Genes: NZ_LR027880_1_2888

20. GMP synthase, EC 6.3.5.2
   ATP + L-Glutamine + H2O + Xanthosine 5'-phosphate => AMP + L-Glutamate + GMP + 2 H+ + Diphosphate  (cytosol)
   Genes: NZ_LR027880_1_627

21. Guanylate kinase  GMPdATP, EC 2.7.4.8
   DATP + GMP <=> DADP + GDP  (cytosol)
   Genes: NZ_LR027880_1_1838

22. Orotidine-5'-phosphate decarboxylase, EC 4.1.1.23
   H+ + Orotidine 5'-phosphate => CO2 + UMP  (cytosol)
   Genes: NZ_LR027880_1_3556

23. Phosphoribosylaminoimidazolesuccinocarboxamide synthase, EC 6.3.2.6
   5-amino-1-(5-phospho-D-ribosyl)imidazole-4-carboxylate + L-Aspartate + ATP => (S)-2-[5-Amino-1-(5-phospho-D-ribosyl)imidazole-4-carboxamido]succinate + ADP + H+ + Phosphate  (cytosol)
   Genes: NZ_LR027880_1_1259

Subsystem: Purine and Pyrimidine Biosynthesis